Nitrogen metabolism in Saccharomyces cerevisiae S288C
Subsystem of The Consensus Genome-Scale Metabolic Model of Yeast (tkn-tub/bioelectrodynamics), a genome-scale metabolic model of Saccharomyces cerevisiae S288C. It holds 7 reactions and 3 genes.

1. bicarbonate formation
   CO2 + H2O ⇌ bicarbonate + H+  (mitochondrion)

2. bicarbonate formation
   CO2 + H2O ⇌ bicarbonate + H+  (nucleus)

3. bicarbonate formation
   CO2 + H2O ⇌ bicarbonate + H+  (cytoplasm)
   Genes: NCE103

4. bicarbonate formation
   CO2 + H2O ⇌ bicarbonate + H+  (extracellular)

5. nitric oxide, NADH2:oxygen oxidoreductase, EC 1.14.12.17
   NADH + 2 oxygen + 2 nitric oxide → H+ + NAD + 2 nitrate  (cytoplasm)
   Genes: YHB1
   Note: added after new annotation (PR #142) | MetaNetX ID curated (PR #220) | KEGG ID curated (PR #220)

6. nitric oxide, NADPH2:oxygen oxidoreductase, EC 1.14.12.17
   NADPH + 2 oxygen + 2 nitric oxide → H+ + NADP(+) + 2 nitrate  (cytoplasm)
   Genes: YHB1
   Note: added after new annotation (PR #142)

7. ethylnitronate:oxygen 2-oxidoreductase (nitrite-forming), EC 1.13.12.16
   FMNH2 + oxygen + Ethylnitronate ⇌ acetaldehyde + FMN + 2 H+ + H2O + Nitrite  (cytoplasm)
   Genes: YJR149W
   Note: added after new annotation (PR #142)